Folate biosynthesis in Streptococcus dysgalactiae subsp. equisimilis (strain ATCC 12394 / D166B)
Subsystem of Path2Models BMID000000142595, a genome-scale metabolic model of Streptococcus dysgalactiae subsp. equisimilis (strain ATCC 12394 / D166B). It holds 19 reactions and 8 genes.
The model assigns no subsystems; reactions are grouped by the KEGG pathway of their KEGG reaction, so a group may be only a fragment of its pathway. Arrows are two-way because the pipeline did not curate directions.

reaction | equation | compartment | EC | gene rule | PMID
dihydrofolate:NAD+ oxidoreductase | H(+) + NADH(2-) + folate <-> dihydrofolate(2-) + NAD(+) | intracellular | 1.5.1.3 | SDE12394_04525 | -
5,6,7,8-tetrahydrofolate:NAD+ oxidoreductase | H(+) + NADH(2-) + dihydrofolate(2-) <-> (6S)-5,6,7,8-tetrahydrofolate + NAD(+) | intracellular | 1.5.1.3 | SDE12394_04525 | -
5,6,7,8-tetrahydrofolate:NAD+ oxidoreductase | 2 H(+) + 2 NADH(2-) + folate <-> (6S)-5,6,7,8-tetrahydrofolate + 2 NAD(+) | intracellular | 1.5.1.3 | SDE12394_04525 | -
5,6,7,8-tetrahydrofolate:NADP+ oxidoreductase | H(+) + dihydrofolate(2-) + NADPH <-> NADP(+) + (6S)-5,6,7,8-tetrahydrofolate | intracellular | 1.5.1.3 | SDE12394_04525 | -
dihydrofolate:NADP+ oxidoreductase | H(+) + NADPH + folate <-> dihydrofolate(2-) + NADP(+) | intracellular | 1.5.1.3 | SDE12394_04525 | -
7,8-dihydropteroate:L-glutamate ligase (ADP-forming) | H(+) + dihydrofolate(2-) + ADP + phosphate <-> ATP + L-glutamate + 7,8-dihydropteroate | intracellular | 6.3.2.12, 6.3.2.17 | SDE12394_04200 or SDE12394_04865 | -
2-amino-4-hydroxy-6-hydroxymethyl-7,8-dihydropteridine-diphosphate:4-aminobenzoate 2-amino-4-hydroxydihydropteridine-6-methenyltransferase | 2-Amino-4-hydroxy-6-hydroxymethyl-7,8-dihydropteridine diphosphate + 4-aminobenzoate <-> diphosphate(3-) + 7,8-dihydropteroate | intracellular | 2.5.1.15 | SDE12394_04875 | -
2-amino-4-hydroxy-6-hydroxymethyl-7,8-dihydropteridine:4-aminobenzoate 2-amino-4-hydroxydihydropteridine-6-methenyltransferase | H2O + 7,8-dihydropteroate <-> 4-aminobenzoate + 2-amino-6-(hydroxymethyl)-7,8-dihydropteridin-4-ol | intracellular | 2.5.1.15 | SDE12394_04875 | -
ATP:2-amino-4-hydroxy-6-hydroxymethyl-7,8-dihydropteridine 6'-pyrophosphotransferase | H(+) + 2-Amino-4-hydroxy-6-hydroxymethyl-7,8-dihydropteridine diphosphate + AMP <-> ATP + 2-amino-6-(hydroxymethyl)-7,8-dihydropteridin-4-ol | intracellular | 2.7.6.3 | SDE12394_04885 | -
2-amino-4-hydroxy-6-(D-erythro-1,2,3-trihydroxypropyl)-7,8-dihydropteridine glycolaldehyde-lyase | 7,8-dihydroneopterin <-> glycolaldehyde + 2-amino-6-(hydroxymethyl)-7,8-dihydropteridin-4-ol | intracellular | 4.1.2.25 | SDE12394_04880 | -
4-amino-4-deoxychorismate pyruvate-lyase | H(+) + pyruvate + 4-aminobenzoate <-> 4-amino-4-deoxychorismate(1-) | intracellular | 4.1.3.38 | SDE12394_00925 | -
chorismate:L-glutamine aminotransferase | chorismate(2-) + L-glutamine zwitterion <-> 4-amino-4-deoxychorismate(1-) + L-glutamate | intracellular | 2.6.1.85 | SDE12394_00925 | -
Tetrahydrofolyl-[Glu](n):L-glutamate gamma-ligase (ADP-forming) | Tetrahydrofolyl-[Glu](n) + ATP + L-glutamate <-> Tetrahydrofolyl-[Glu](n) + ADP + phosphate | intracellular | 6.3.2.17 | SDE12394_04200 or SDE12394_04865 | -
Tetrahydrofolate:L-glutamate gamma-ligase (ADP-forming) | ATP + (6S)-5,6,7,8-tetrahydrofolate + L-glutamate <-> a tetrahydrofolate-glutamate + ADP + phosphate | intracellular | 6.3.2.17 | SDE12394_04200 or SDE12394_04865 | -
5,6,7,8-tetrahydrofolate:NADP+ oxidoreductase | 2 H(+) + 2 NADPH + folate <-> 2 NADP(+) + (6S)-5,6,7,8-tetrahydrofolate | intracellular | 1.5.1.3 | SDE12394_04525 | -
2-Amino-4-hydroxy-6-(erythro-1,2,3-trihydroxypropyl) dihydropteridine triphosphate hydrolase | H(+) + H2O + 7,8-dihydroneopterin 3'-triphosphate(4-) <-> 2,5-Diamino-6-(5'-triphosphoryl-3',4'-trihydroxy-2'-oxopentyl)- amino-4-oxopyrimidine | intracellular | 3.5.4.16 | SDE12394_04870 | -
2,5-Diaminopyrimidine nucleoside triphosphate mutase | H(+) + triaminopyrimidine triphosphate <-> 2,5-Diamino-6-(5'-triphosphoryl-3',4'-trihydroxy-2'-oxopentyl)- amino-4-oxopyrimidine | intracellular | 3.5.4.16 | SDE12394_04870 | -
GTP 8,9-hydrolase | H(+) + H2O + GTP <-> Formamidopyrimidine nucleoside triphosphate | intracellular | 3.5.4.16 | SDE12394_04870 | -
formamidopyrimidine nucleoside triphosphate amidohydrolase | H2O + Formamidopyrimidine nucleoside triphosphate <-> 2 H(+) + formate + triaminopyrimidine triphosphate | intracellular | 3.5.4.16 | SDE12394_04870 | -